Cardiolipin Biosynthesis CL(i-13:0/i-15:0/a-21:0/i-21:0)[rac] (SMP0434299)

Organism: Homo sapiens
Category: Metabolite Pathway / Metabolic

Description
Cardiolipin (CL) is an important component of the inner mitochondrial membrane where it constitutes about 20% of the total lipid composition. It is essential for the optimal function of numerous enzymes that are involved in mitochondrial energy metabolism (Wikipedia). Cardiolipin biosynthesis occurs mainly in the mitochondria, but there also exists an alternative synthesis route for CDP-diacylglycerol that takes place in the endoplasmic reticulum. This second route may supplement this pathway. All membrane-localized enzymes are coloured dark green in the image. First, dihydroxyacetone phosphate (or glycerone phosphate) from glycolysis is used by the cytosolic enzyme glycerol-3-phosphate dehydrogenase [NAD(+)] to synthesize sn-glycerol 3-phosphate. Second, the mitochondrial outer membrane enzyme glycerol-3-phosphate acyltransferase esterifies an acyl-group to the sn-1 position of sn-glycerol 3-phosphate to form 1-acyl-sn-glycerol 3-phosphate (lysophosphatidic acid or LPA). Third, the enzyme 1-acyl-sn-glycerol-3-phosphate acyltransferase converts LPA into phosphatidic acid (PA or 1,2-diacyl-sn-glycerol 3-phosphate) by esterifying an acyl-group to the sn-2 position of the glycerol backbone. PA is then transferred to the inner mitochondrial membrane to continue cardiolipin synthesis. Fourth, magnesium-dependent phosphatidate cytidylyltransferase catalyzes the conversion of PA into CDP-diacylglycerol. Fifth, CDP-diacylglycerol--glycerol-3-phosphate 3-phosphatidyltransferase synthesizes phosphatidylglycerophosphate (PGP). Sixth, phosphatidylglycerophosphatase and protein-tyrosine phosphatase dephosphorylates PGP to form phosphatidylglycerol (PG). Last, cardiolipin synthase catalyzes the synthesis of cardiolipin by transferring a phosphatidyl group from a second CDP-diacylglycerol to PG. It requires a divalent metal cation cofactor.

Reactions among these elements
1. Dihydroxyacetone phosphate + NADH => Glycerol 3-phosphate + NAD; enzyme: Glycerol-3-phosphate dehydrogenase [NAD(+)], cytoplasmic (GPD1)
2. Isotridecanoyl-CoA + Glycerol 3-phosphate => Coenzyme A + LysoPA(i-13:0/0:0); enzyme: Glycerol-3-phosphate acyltransferase (GPAM)
3. LysoPA(i-13:0/0:0) + Isopentadecanoyl-CoA => PA(i-13:0/i-15:0) + Coenzyme A; enzyme: 1-Acyl-sn-glycerol-3-phosphate acyltransferase epsilon (AGPAT5)
4. Cytidine triphosphate + PA(i-13:0/i-15:0) => Pyrophosphate + CDP-DG(i-13:0/i-15:0); enzyme: Phosphatidate cytidylyltransferase 2 (CDS2)
5. CDP-DG(i-13:0/i-15:0) + Glycerol 3-phosphate => PGP(i-13:0/i-15:0) + Cytidine monophosphate; enzyme: CDP-diacylglycerol--glycerol-3-phosphate 3-phosphatidyltransferase, mitochondrial (PGS1)

Proteins
Glycerol-3-phosphate dehydrogenase [NAD(+)], cytoplasmic (GPD1, P21695); 1-Acyl-sn-glycerol-3-phosphate acyltransferase epsilon (AGPAT5, Q9NUQ2); Phosphatidate cytidylyltransferase 2 (CDS2, O95674); CDP-diacylglycerol--glycerol-3-phosphate 3-phosphatidyltransferase, mitochondrial (PGS1, Q32NB8); Phosphatidylglycerophosphatase and protein-tyrosine phosphatase 1 (PTPMT1, Q8WUK0); Cardiolipin synthase (CRLS1, Q9UJA2); Glycerol-3-phosphate acyltransferase

Genes in the diagram
GPAM

Metabolites
CDP-DG(a-21:0/i-21:0); CDP-DG(i-13:0/i-15:0); Coenzyme A; Cytidine monophosphate; Cytidine triphosphate; Dihydroxyacetone phosphate; Glycerol 3-phosphate; Hydrogen Ion; Isopentadecanoyl-CoA; Isotridecanoyl-CoA; LysoPA(i-13:0/0:0); NAD; NADH; PA(i-13:0/i-15:0); PG(16:0/16:0); PGP(i-13:0/i-15:0); Phosphate; Pyrophosphate; Water

References
PMID 16678169, PMID 21173190, PMID 22409430, PMID 18238778, PMID 16460752, PMID 24549054, PMID 7772607, PMID 14702039, PMID 17974005